Sulfur metabolism in Acetobacter pasteurianus IFO 3283-12
Subsystem of Path2Models BMID000000141264, a genome-scale metabolic model of Acetobacter pasteurianus IFO 3283-12. It holds 13 reactions and 10 genes.
The model assigns no subsystems; reactions are grouped by the KEGG pathway of their KEGG reaction, so a group may be only a fragment of its pathway. Arrows are two-way because the pipeline did not curate directions.

reaction | equation | compartment | EC | gene rule | PMID
MNXR30965_i: O3-acetyl-L-serine:hydrogen-sulfide 2-amino-2-carboxyethyltransferase | acetate + L-cysteine zwitterion <=> O-acetyl-L-serine zwitterion + hydrogen sulfide | intracellular | 2.5.1.47, 2.5.1.49, 2.5.1.65, 4.2.99.8 | APA12_07480 or APA12_22700 | -
MNXR4808_i: acetyl-CoA:L-serine O-acetyltransferase | CoA + O-acetyl-L-serine zwitterion <=> acetyl-CoA(4-) + L-serine | intracellular | 2.3.1.30 | APA12_17720 | -
MNXR32404_i: O4-succinyl-L-homoserine:hydrogen sulfide S-(3-amino-3-carboxypropyl)transferase | O-succinyl-L-homoserinate(1-) + hydrogen sulfide <=> homocysteine zwitterion + succinate(2-) | intracellular | 2.5.1.-, 2.5.1.48, 4.2.99.9 | APA12_18390 | -
MNXR4987_i: Taurine, 2-oxoglutarate:O2 oxidoreductase (sulfite-forming) | CO(2) + ammonioacetaldehyde + succinate(2-) + HSO(3)(-) <=> 2-oxoglutarate + taurine + dioxygen | intracellular | 1.14.11.17 | APA12_13710 | -
MNXR32737_i: hydrogen-sulfide:NADP+ oxidoreductase | 3 H2O + 3 NADP(+) + hydrogen sulfide <=> 3 H(+) + 3 NADPH + HSO(3)(-) | intracellular | 1.8.1.2, 1.8.2.2 | APA12_11650 | -
MNXR4102_i: adenosine 3',5'-bisphosphate,sulfite:oxidized-thioredoxin oxidoreductase (3'-phosphoadenosine-5'-phosphosulfate -forming) | H(+) + thioredoxin disulfide + adenosine 3',5'-bisphosphate + HSO(3)(-) <=> thioredoxin + 3'-phosphoadenosine-5'-phosphosulfate | intracellular | 1.8.4.8 | APA12_11610 | -
MNXR513_i: ATP:adenylylsulfate 3'-phosphotransferase | H(+) + 3'-phosphoadenosine-5'-phosphosulfate + ADP <=> adenosine 5'-phosphosulfate + ATP | intracellular | 2.7.1.25 | APA12_11630 or APA12_07200 | -
MNXR4764_i: ATP:sulfate adenylyltransferase | H(+) + ATP + sulfate <=> diphosphate(3-) + adenosine 5'-phosphosulfate | intracellular | 2.7.7.4 | APA12_11620 or APA12_11630 | -
MNXR966_i: 3'-Phospho-5'-adenylyl sulfate 3'-phosphohydrolase | H2O + 3'-phosphoadenosine-5'-phosphosulfate <=> adenosine 5'-phosphosulfate + phosphate | intracellular | 3.1.3.7 | APA12_07200 or APA12_11630 | -
MNXR4859_i: ADP:sulfate adenylyltransferase | H(+) + sulfate + ADP <=> adenosine 5'-phosphosulfate + phosphate | intracellular | 2.7.7.5 | APA12_11620 or APA12_11630 | -
MNXR5457_i: Adenylylsulfate sulfohydrolase | H2O + adenosine 5'-phosphosulfate <=> 2 H(+) + AMP + sulfate | intracellular | 3.6.2.1 | APA12_11620 or APA12_11630 | -
MNXR56739_i: Hydrogen-sulfide:ferredoxin oxidoreductase | 8 H(+) + 3 reduced ferredoxin + HSO(3)(-) <=> 3 oxidized ferredoxin + 3 H2O + hydrogen sulfide | intracellular | 1.8.7.1 | APA12_11650 | -
MNXR56720_i: hydrogen-sulfide:acceptor oxidoreductase | 3 H2O + hydrogen sulfide + an oxidized electron acceptor <=> 6 H(+) + AH2 + HSO(3)(-) | intracellular | 1.8.99.1 | APA12_11650 | -